# DNA replication - Campylobacter lari RM16701
KEGG pathway clr03030
Organism: Campylobacter lari RM16701 (Prokaryotes > Bacteria > Campylobacterota > Campylobacter)
Projected from a reference pathway through KEGG orthologs, so not all of it need apply to this organism.
Class: Genetic Information Processing > Replication and repair

[Genes]
dnaQ (UPTC16701_0996): DNA polymerase III, epsilon subunit [K02342; EC 2.7.7.7]
dnaE (UPTC16701_0858): DNA polymerase III, alpha subunit [K02337; EC 2.7.7.7]
dnaX (UPTC16701_0468): DNA polymerase III, gamma and tau subunits [K02343; EC 2.7.7.7]
holB (UPTC16701_0677): DNA polymerase III, delta prime subunit [K02341; EC 2.7.7.7]
holA (UPTC16701_0918): DNA polymerase III, delta subunit [K02340; EC 2.7.7.7]
dnaN (UPTC16701_0002): DNA polymerase III, beta subunit [K02338; EC 2.7.7.7]
dnaB (UPTC16701_1202): replicative DNA helicase [K02314; EC 5.6.2.3]
dnaG (UPTC16701_1464): DNA primase [K02316; EC 2.7.7.101]
ssb (UPTC16701_0920): single-stranded DNA binding protein [K03111]
rnhA (UPTC16701_1462): ribonuclease HI [K03469; EC 3.1.26.4]
rnhB (UPTC16701_0092): ribonuclease HII [K03470; EC 3.1.26.4]
ligA (UPTC16701_0679): DNA ligase, NAD-dependent [K01972; EC 6.5.1.2]
